GCF_000203855.3_ASM20385v3_genomic (zimmmermann-kogadeeva-group/GEMsembler): mandelate degradation I
Organism: an organism or community that the file does not name
11 reactions and 2 genes.

reaction | equation | compartment | EC | gene rule | PMID
rxn00957_c0: 4-hydroxybenzaldehyde:NAD+ oxidoreductase | H2O + NAD + p-Hydroxybenzaldehyde ⇌ 2 H+ + NADH + 4-Hydroxybenzoate | cytosol | 1.2.1.28 | - | -
rxn00958_c0: 4-Hydroxybenzaldehyde:NADP+ oxidoreductase | H2O + NADP + p-Hydroxybenzaldehyde ⇌ 2 H+ + NADPH + 4-Hydroxybenzoate | cytosol | 1.2.1.7 | NC_004567.2_47257_48570 | -
rxn01032_c0: Benzaldehyde:NAD+ oxidoreductase | H2O + NAD + Benzaldehyde ⇌ 2 H+ + NADH + Benzoate | cytosol | 1.2.1.28 | - | -
rxn01033_c0: benzaldehyde:NADP+ oxidoreductase | H2O + NADP + Benzaldehyde ⇌ 2 H+ + NADPH + Benzoate | cytosol | 1.2.1.7 | NC_004567.2_47257_48570 | -
rxn03601_c0: p-Methylbenzaldehyde:NADP+ oxidoreductase | H2O + NADP + p-Tolualdehyde ⇌ 2 H+ + NADPH + Toluate | cytosol | 1.2.1.28 | NC_004567.2_2751340_2752707 or NC_004567.2_47257_48570 | -
rxn12782_c0: Benzaldehyde dehydrogenase | H2O + NAD + p-Tolualdehyde ⇌ 2 H+ + NADH + Toluate | cytosol | 1.2.1.7 | NC_004567.2_47257_48570 | -
rxn03934_c0: rxn03934 | H2O + NADP + o-Tolualdehyde ⇌ 2 H+ + NADPH + o-Toluate | cytosol | 1.2.1.28 | NC_004567.2_2751340_2752707 or NC_004567.2_47257_48570 | -
rxn03935_c0: rxn03935 | H2O + NADP + m-Tolualdehyde ⇌ 2 H+ + NADPH + m-toluate | cytosol | 1.2.1.28 | NC_004567.2_2751340_2752707 or NC_004567.2_47257_48570 | -
rxn12781_c0: Benzaldehyde dehydrogenase | H2O + NAD + m-Tolualdehyde ⇌ 2 H+ + NADH + m-toluate | cytosol | 1.2.1.7 | NC_004567.2_47257_48570 | -
rxn07481_c0: 3-hydroxybenzaldehyde:NADP+ oxidoreductase | H2O + NADP + 3-Hydroxybenzaldehyde ⇌ 2 H+ + NADPH + 3-Hydroxybenzoate | cytosol | 1.2.1.7 | NC_004567.2_47257_48570 | -
rxn07482_c0: 3-hydroxybenzaldehyde:NAD+ oxidoreductase | H2O + NAD + 3-Hydroxybenzaldehyde ⇌ 2 H+ + NADH + 3-Hydroxybenzoate | cytosol | 1.2.1.28 | - | -

Genes: NC_004567.2_47257_48570, NC_004567.2_2751340_2752707